One subsystem of Path2Models BMID000000140977, a genome-scale metabolic model of Mycobacterium avium (strain 104): 1 reaction and 1 gene.
The model assigns no subsystems; reactions are grouped by the KEGG pathway of their KEGG reaction, so a group may be only a fragment of its pathway. Arrows are two-way because the pipeline did not curate directions.

- H(+) + CoA + N-acetyl demethylphosphinothricin ⇌ acetyl-CoA(4-) + demethyl-phosphinothricin in the intracellular. acetyl-CoA:demethylphosphinothricin N-acetyltransferase (EC 2.3.1.-), encoded by MAV_0097. KEGG R08871.

Subsystem: Phosphonate and phosphinate metabolism